AGORA2 Escherichia coli P0304777 1: Alanine and aspartate metabolism
Organism: Escherichia coli P0304777 1
10 reactions and 13 genes.

1. Alanine Racemase (ALAR), EC 5.1.1.1
   L-alanine <-> D-alanine  (cytosol)
   Genes: 1116163.3.1063.peg or 1116163.3.4519.peg

2. D-alanine--D-alanine ligase (EC 6.3.2.4) (ALAALA)
   2 D-alanine + ATP -> ADP + D-Alanyl-D-alanine + H+ + phosphate  (cytosol)

3. D-Amino acid dehydrogenase (DAAD), EC 1.4.99.1
   D-alanine + FAD + H2O -> FADH2 + Ammonium + Pyruvate  (cytosol)
   Genes: ECP03047771_RS05245

4. Argininosuccinate Lyase (ARGSL), EC 4.3.2.1
   N(omega)-(L-Arginino)succinate <-> L-arginine + Fumarate  (cytosol)
   Genes: 1116163.3.1024_25.peg or 1116163.3.4409_26.peg

5. Argininosuccinate Synthase (ARGSS), EC 6.3.4.5
   L-aspartate + ATP + L-citrulline -> AMP + N(omega)-(L-Arginino)succinate + H+ + Diphosphate  (cytosol)
   Genes: 1116163.3.3532_23.peg

6. Asparagine Synthase (Glutamine-Hydrolysing) (ASNS1), EC 6.3.5.4
   L-aspartate + ATP + L-glutamine + H2O -> AMP + L-asparagine + L-glutamate + H+ + Diphosphate  (cytosol)
   Genes: 1116163.3.592_11.peg

7. L-Asparagine Amidohydrolase / Cyanoamino Acid Metabolism / Nitrogen Metabolism Ec:3.5.1.1 Ec:3.5.1.38 (r0127)
   L-asparagine + H2O -> L-aspartate + Ammonium  (cytosol)
   Genes: 1116163.3.1951_16.peg or 1116163.3.3277_15.peg

8. asparagine synthetase (ASNS2), EC 6.3.1.1
   L-aspartate + ATP + Ammonium -> AMP + L-asparagine + H+ + Diphosphate  (cytosol)
   Genes: 1116163.3.4192.peg

9. L-aspartase (ASPT), EC 4.3.1.1
   L-aspartate -> Fumarate + Ammonium  (cytosol)
   Genes: ECP03047771_RS23175

10. Aspartate Transaminase (ASPTA), EC 2.6.1.1
   2-Oxoglutarate + L-aspartate <-> L-glutamate + Oxaloacetate  (cytosol)
   Genes: 1116163.3.4803.peg or 1116163.3.811.peg

Genes: 1116163.3.1063.peg, 1116163.3.4519.peg, 1116163.3.1024_25.peg, 1116163.3.4409_26.peg, 1116163.3.3532_23.peg, 1116163.3.592_11.peg, 1116163.3.4192.peg, ECP03047771_RS23175, 1116163.3.4803.peg, 1116163.3.811.peg, ECP03047771_RS05245, 1116163.3.1951_16.peg, 1116163.3.3277_15.peg